One subsystem of 1496.3077.PATRIC.KEGGprot.bhi (csbl/cdifficile_diet_interactions), a genome-scale metabolic model of an organism or community that the file does not name: 28 reactions and 65 genes.
The model file names no subsystems; reactions are grouped by the subsystem or pathway that their identifiers have in BiGG, VMH, KEGG or MetaCyc, so a group may be only a fragment of its pathway.
The model names genes by KEGG entries, such as cdc:CD196_2357. These are probably homologs, not this organism's own genes.

reaction | equation | compartment | EC | gene rule | PMID
Protein-N(pai)-phosphohistidine:sugar N(pai)-phosphotransferase | Protein N-pros-phosphohistidine + ALPHA-D-GLUCOSE <=> Protein histidine + 6-O-phosphonato-alpha-D-glucopyranose | cytosol | 2.7.1.69 | cdc:CD196_2357 or cdf:CD630_25100 or cdf:CD630_30270 or pdc:CDIF630_03341 or vta:B1055 or cdf:CD630_31030 or cdf:CD630_30300 or cdf:CD630_13360 or cdf:CD630_26670 | -
Protein-N(pai)-phosphohistidine:sugar N(pai)-phosphotransferase | Salicin + Protein N-pros-phosphohistidine <=> Salicin-6P + Protein histidine | cytosol | 2.7.1.69 | cdc:CD196_2357 or cdf:CD630_30270 or sod:Sant_P0089 or pdc:CDIF630_03341 or cdf:CD630_31030 | -
Salicin 6-phosphate glucohydrolase | Salicin-6P + H2O <=> Saligenin + beta-D-Glucose 6-phosphate | cytosol | 3.2.1.86 | cdf:CD630_30950 or cdf:CD630_08180 or cdf:CD630_31240 or cdf:CD630_31150 or cdc:CD196_2927 or pdc:CDIF630_03362 or cdc:CD196_0374 or cdc:CD196_2731 or cdf:CD630_31360 | -
Glucokinase | beta-D-Glucose + ATP <=> beta-D-Glucose 6-phosphate + ADP + H+ | cytosol | 2.7.1.1, 2.7.1.2 | myl:C3E77_01360 or upv:EJN92_03410 or plw:D5F53_09795 or vil:CFK37_10350 or cdf:CD630_24590 or mtim:DIR46_18455 or pnr:AT302_01195 or bce:BC0441 or aqt:FN924_15425 or mfla:GO485_10425 | -
Arbutin 6-phosphate glucohydrolase | Arbutin-6P + H2O <=> Quinol + beta-D-Glucose 6-phosphate | cytosol | 3.2.1.86 | cdf:CD630_30950 or cdf:CD630_08180 or cdf:CD630_31240 or cdf:CD630_31150 or cdc:CD196_2927 or pdc:CDIF630_03362 or cdc:CD196_0374 or cdc:CD196_2731 or cdf:CD630_31360 | -
Glucose-6-Phosphate Isomerase | D-glucose-6-phosphate <=> beta-D-Glucose 6-phosphate | cytosol | 5.1.3.15, 5.3.1.9 | cdf:CD630_32850 | -
Glucose-6-Phosphate Isomerase | beta-D-Glucose 6-phosphate <=> D-fructose-6-phosphate | cytosol | 5.3.1.9 | cdf:CD630_32850 | -
Protein-N(pai)-phosphohistidine:sugar N(pai)-phosphotransferase | Ursin + Protein N-pros-phosphohistidine <=> Arbutin-6P + Protein histidine | cytosol | 2.7.1.69 | cdc:CD196_2357 or cdf:CD630_30270 or sod:Sant_P0089 or pdc:CDIF630_03341 or cdf:CD630_31030 | -
ATP:alpha-D-glucose 6-phosphotransferase | ATP + ALPHA-D-GLUCOSE <=> ADP + H+ + 6-O-phosphonato-alpha-D-glucopyranose | cytosol | 2.7.1.1, 2.7.1.2 | myl:C3E77_01360 or upv:EJN92_03410 or plw:D5F53_09795 or vil:CFK37_10350 or cdf:CD630_24590 or mtim:DIR46_18455 or pnr:AT302_01195 or bce:BC0441 or aqt:FN924_15425 or mfla:GO485_10425 | -
RXN-6182 | 6-O-phosphonato-alpha-D-glucopyranose <=> 6-O-phosphonato-beta-D-fructofuranose | cytosol | 5.3.1.9 | cdf:CD630_32850 | -
D-fructose 1,6-diphosphatase | 1,6-di-O-phosphonato-beta-D-fructofuranose + H2O <=> Phosphate + 6-O-phosphonato-beta-D-fructofuranose | cytosol | 3.1.3.11 | cdf:CD630_11910 | -
6-phosphofructokinase | ATP + 6-O-phosphonato-beta-D-fructofuranose <=> ADP + H+ + 1,6-di-O-phosphonato-beta-D-fructofuranose | cytosol | 2.7.1.11 | cdf:CD630_33950 or pdc:CDIF630_03359 or cdf:CD630_31100 | -
1,6-Diphosphofructose aldolase | 1,6-di-O-phosphonato-beta-D-fructofuranose <=> Glycerone-phosphate + Glyceraldehyde3-phosphate | cytosol | 4.1.2.13 | cdf:CD630_31350 or cdc:CD196_0388 | -
Triosephosphate Isomerase | Glyceraldehyde3-phosphate <=> Glycerone-phosphate | cytosol | 5.3.1.1 | cdf:CD630_31720 | -
3-phosphoglyceraldehyde dehydrogenase | Phosphate + NAD + Glyceraldehyde3-phosphate <=> 1,3-Bisphospho-D-glycerate + NADH + H+ | cytosol | 1.2.1.12, 1.2.1.59 | pdc:CDIF630_01964 or cdf:CD630_31740 | -
3-PGK | 3-Phosphoglycerate + ATP <=> ADP + 1,3-Bisphospho-D-glycerate | cytosol | 2.7.2.3 | dsd:GD606_04755 or cdf:CD630_31730 | -
D-glyceraldehyde 3-phosphate:NADP+ oxidoreductase | H2O + NADP + Glyceraldehyde3-phosphate <=> NADPH + 2 H+ + 3-Phosphoglycerate | cytosol | 1.2.1.9 | cdc:CD196_0524 | -
pyruvate synthase | CoA + Pyruvate + 2 Oxidizedferredoxin <=> CO2 + Acetyl-CoA + H+ + 2 Reducedferredoxin | cytosol | 1.2.7.-, 1.2.7.1 | pdc:CDIF630_02671 or pdc:CDIF630_02670 or cdf:CD630_01160 or pfu:PF1771 or cdf:CD630_21980 or cdf:CD630_01170 or cdf:CD630_26820 or pdc:CDIF630_02431 | -
Acetate--Coa Ligase (Adp-Forming) | ATP + CoA + Acetate <=> ADP + Phosphate + Acetyl-CoA | cytosol | 6.2.1.13 | tgg:A3K92_07265 | -
DIHYDLIPACETRANS-RXN | Acetyl-CoA + Dihydrolipoamide <=> CoA + S-Acetyldihydrolipoamide | cytosol | 2.3.1.12 | cdf:CD630_00380 | -
Phosphoglucomutase | Glucose-1-phosphate <=> D-glucose-6-phosphate | cytosol | 5.4.2.2, 5.4.2.5 | cdf:CD630_27800 or salx:SALLE_v1c03860 or cdf:CD630_15770 | -
Enzyme N6-(Dihydrolipoyl)Lysine:Nad+ Oxidoreductase; Dihydrolipoyl Dehydrogenase | Dihydrolipoamide-E + NAD <=> Enzyme N6-(lipoyl)lysine + NADH + H+ | cytosol | 1.8.1.4 | cdf:CD630_07230 or cdc:CD196_0040 | -
Itp:Oxaloacetate Carboxy-Lyase (Adding Itp; Phosphoenolpyruvate-Forming) | Oxaloacetate + ITP => CO2 + Phosphoenolpyruvate + IDP | cytosol | 4.1.1.32 | tbz:BK011_03200 | -
Gtp:Oxaloacetate Carboxy-Lyase (Adding Gtp;Phosphoenolpyruvate-Forming) | Oxaloacetate + GTP <=> CO2 + GDP + Phosphoenolpyruvate | cytosol | 4.1.1.32 | tbz:BK011_03200 | -
14-3-2-protein | 2-Phospho-D-glycerate <=> H2O + Phosphoenolpyruvate | cytosol | 4.2.1.11 | cdf:CD630_31700 | -
Aldose 1-epimerase | D-Glucose <=> beta-D-Glucose | cytosol | 5.1.3.3 | synp:Syn7502_02178 | -
ALCOHOL-DEHYDROG-RXN | Ethanol + NAD <=> NADH + H+ + Acetaldehyde | cytosol | 1.1.1.1, 1.1.1.71 | cdf:CD630_03340 or toc:Toce_0214 or pdc:CDIF630_03250 or pdc:CDIF630_03291 | -
Aldehyde Dehydrogenase, Putative (Aldh) | H2O + NAD + Acetaldehyde <=> NADH + Acetate + 2 H+ | cytosol | 1.2.1.3, 1.2.1.5 | cdc:CD196_2070 | -

Genes: cdc:CD196_2357, cdf:CD630_25100, cdf:CD630_30270, pdc:CDIF630_03341, vta:B1055, cdf:CD630_31030, cdf:CD630_30300, cdf:CD630_13360, cdf:CD630_26670, sod:Sant_P0089, myl:C3E77_01360, upv:EJN92_03410, plw:D5F53_09795, vil:CFK37_10350, cdf:CD630_24590, mtim:DIR46_18455, pnr:AT302_01195, bce:BC0441, aqt:FN924_15425, mfla:GO485_10425, pdc:CDIF630_01964, cdf:CD630_31740, cdf:CD630_30950, cdf:CD630_08180, cdf:CD630_31240, cdf:CD630_31150, cdc:CD196_2927, pdc:CDIF630_03362, cdc:CD196_0374, cdc:CD196_2731, cdf:CD630_31360, pdc:CDIF630_02671, pdc:CDIF630_02670, cdf:CD630_01160, pfu:PF1771, cdf:CD630_21980, cdf:CD630_01170, cdf:CD630_26820, pdc:CDIF630_02431, cdf:CD630_27800, salx:SALLE_v1c03860, cdf:CD630_15770, dsd:GD606_04755, cdf:CD630_31730, cdf:CD630_07230, cdc:CD196_0040, tgg:A3K92_07265, tbz:BK011_03200, cdf:CD630_11910, cdf:CD630_31350, cdc:CD196_0388, cdf:CD630_33950, pdc:CDIF630_03359, cdf:CD630_31100, synp:Syn7502_02178, cdf:CD630_03340, toc:Toce_0214, pdc:CDIF630_03250, pdc:CDIF630_03291, cdf:CD630_31700, cdc:CD196_0524, cdc:CD196_2070, cdf:CD630_32850, cdf:CD630_31720, cdf:CD630_00380

Subsystem: Glycolysis / Gluconeogenesis